ecModel_batch (SysBioChalmers/EnzymeConstrained_humanModels): Exchange/demand reactions (part 3 of 5)
Organism: Homo sapiens
1244 reactions.

- chitobiose [boundary] -> chitobiose [extracellular]. Exchange of Chitobiose  (reversible), no gene assigned.
- Chenodeoxycholate [extracellular] -> Chenodeoxycholate [boundary]. Exchange of Chenodeoxycholate, no gene assigned.
- Chenodeoxycholate [boundary] -> Chenodeoxycholate [extracellular]. Exchange of Chenodeoxycholate  (reversible), no gene assigned.
- tauroursodeoxycholate [extracellular] -> tauroursodeoxycholate [boundary]. Exchange of Tauroursodeoxycholate, no gene assigned.
- tauroursodeoxycholate [boundary] -> tauroursodeoxycholate [extracellular]. Exchange of Tauroursodeoxycholate  (reversible), no gene assigned.
- glycoursodeoxycholate [extracellular] -> glycoursodeoxycholate [boundary]. Exchange of Glycoursodeoxycholate, no gene assigned.
- glycoursodeoxycholate [boundary] -> glycoursodeoxycholate [extracellular]. Exchange of Glycoursodeoxycholate  (reversible), no gene assigned.
- sulfochenodeoxycholate [extracellular] -> sulfochenodeoxycholate [boundary]. Chenodeoxycholic acid 3-sulfate exchange, no gene assigned.
- sulfochenodeoxycholate [boundary] -> sulfochenodeoxycholate [extracellular]. Chenodeoxycholic acid 3-sulfate exchange (reversible), no gene assigned.
- glutathionyl-leukotriene C4 [extracellular] -> glutathionyl-leukotriene C4 [boundary]. Exchange of Glutathionyl-Leuc4, no gene assigned.
- glutathionyl-leukotriene C4 [boundary] -> glutathionyl-leukotriene C4 [extracellular]. Exchange of Glutathionyl-Leuc4  (reversible), no gene assigned.
- S-glutathionyl-2-4-dinitrobenzene [extracellular] -> S-glutathionyl-2-4-dinitrobenzene [boundary]. Exchange of S-Glutathionyl-2-4-Dinitrobenzene, no gene assigned.
- S-glutathionyl-2-4-dinitrobenzene [boundary] -> S-glutathionyl-2-4-dinitrobenzene [extracellular]. Exchange of S-Glutathionyl-2-4-Dinitrobenzene  (reversible), no gene assigned.
- S-glutathionyl-ethacrynic acid [extracellular] -> S-glutathionyl-ethacrynic acid [boundary]. Exchange of S-Glutathionyl-Ethacrynic-Acid, no gene assigned.
- S-glutathionyl-ethacrynic acid [boundary] -> S-glutathionyl-ethacrynic acid [extracellular]. Exchange of S-Glutathionyl-Ethacrynic-Acid  (reversible), no gene assigned.
- lithocholate [extracellular] -> lithocholate [boundary]. Exchange of Lithocholate, no gene assigned.
- lithocholate [boundary] -> lithocholate [extracellular]. Exchange of Lithocholate  (reversible), no gene assigned.
- ursodeoxycholate [extracellular] -> ursodeoxycholate [boundary]. Ursodeoxycholic acid exchange, no gene assigned.
- ursodeoxycholate [boundary] -> ursodeoxycholate [extracellular]. Ursodeoxycholic acid exchange (reversible), no gene assigned.
- sulfotaurolithocholate [extracellular] -> sulfotaurolithocholate [boundary]. Exchange of 2-[ (4R)-4-[ (1S, 2S, 5R, 7R, 10R, 11S, 14R, 15R)-2, 15-Dimethyl-5- (Sulfonatooxy)Tetracyclo[8.7.0.0^{2, 7}.0^{11, 15}]Heptadecan-14-Yl]Pentanamido]Ethane-1-Sulfonate, no gene assigned.
- sulfotaurolithocholate [boundary] -> sulfotaurolithocholate [extracellular]. Exchange of 2-[ (4R)-4-[ (1S, 2S, 5R, 7R, 10R, 11S, 14R, 15R)-2, 15-Dimethyl-5- (Sulfonatooxy)Tetracyclo[8.7.0.0^{2, 7}.0^{11, 15}]Heptadecan-14-Yl]Pentanamido]Ethane-1-Sulfonate  (reversible), no gene assigned.
- reverse triiodthyronine [extracellular] -> reverse triiodthyronine [boundary]. Exchange of Reverse-Triiodthyronine, no gene assigned.
- reverse triiodthyronine [boundary] -> reverse triiodthyronine [extracellular]. Exchange of Reverse-Triiodthyronine  (reversible), no gene assigned.
- malonyl-CoA [extracellular] -> malonyl-CoA [boundary]. Exchange of Malonyl Coenzyme A, no gene assigned.
- malonyl-CoA [boundary] -> malonyl-CoA [extracellular]. Exchange of Malonyl Coenzyme A  (reversible), no gene assigned.
- eicosanoyl-CoA [extracellular] -> eicosanoyl-CoA [boundary]. Exchange of Arachidyl Coenzyme A, no gene assigned.
- eicosanoyl-CoA [boundary] -> eicosanoyl-CoA [extracellular]. Exchange of Arachidyl Coenzyme A  (reversible), no gene assigned.
- 3-oxodocosanoyl-CoA [extracellular] -> 3-oxodocosanoyl-CoA [boundary]. Exchange of 3-Oxodocosanoyl Coenzyme A, no gene assigned.
- 3-oxodocosanoyl-CoA [boundary] -> 3-oxodocosanoyl-CoA [extracellular]. Exchange of 3-Oxodocosanoyl Coenzyme A  (reversible), no gene assigned.
- maltononaose [extracellular] -> maltononaose [boundary]. Exchange of Maltononaose, no gene assigned.
- maltononaose [boundary] -> maltononaose [extracellular]. Exchange of Maltononaose  (reversible), no gene assigned.
- 2,3-cyclic-UMP [extracellular] -> 2,3-cyclic-UMP [boundary]. Exchange of 2',3'-Cyclic UMP, no gene assigned.
- 2,3-cyclic-UMP [boundary] -> 2,3-cyclic-UMP [extracellular]. Exchange of 2',3'-Cyclic UMP  (reversible), no gene assigned.
- 3-UMP [extracellular] -> 3-UMP [boundary]. Exchange of 3'-UMP, no gene assigned.
- 3-UMP [boundary] -> 3-UMP [extracellular]. Exchange of 3'-UMP  (reversible), no gene assigned.
- ceramide pool [extracellular] -> ceramide pool [boundary]. Exchange of N-Acylsphingosine, no gene assigned.
- ceramide pool [boundary] -> ceramide pool [extracellular]. Exchange of N-Acylsphingosine  (reversible), no gene assigned.
- alloxan [extracellular] -> alloxan [boundary]. Exchange of Alloxan, no gene assigned.
- alloxan [boundary] -> alloxan [extracellular]. Exchange of Alloxan  (reversible), no gene assigned.
- hepoxilin A3 [extracellular] -> hepoxilin A3 [boundary]. Exchange of (5Z, 9E, 14Z)- (8Xi, 11R, 12S)-11, 12-Epoxy-8-Hydroxyicosa-5, 9, 14-Trienoate, no gene assigned.
- hepoxilin A3 [boundary] -> hepoxilin A3 [extracellular]. Exchange of (5Z, 9E, 14Z)- (8Xi, 11R, 12S)-11, 12-Epoxy-8-Hydroxyicosa-5, 9, 14-Trienoate  (reversible), no gene assigned.
- 3-Hydroxy-Tetradecanoyl Carnitine [extracellular] -> 3-Hydroxy-Tetradecanoyl Carnitine [boundary]. Exchange of 3-Hydroxy-Tetradecanoyl Carnitine, no gene assigned.
- 3-Hydroxy-Tetradecanoyl Carnitine [boundary] -> 3-Hydroxy-Tetradecanoyl Carnitine [extracellular]. Exchange of 3-Hydroxy-Tetradecanoyl Carnitine (reversible), no gene assigned.
- cis-erucic acid [extracellular] -> cis-erucic acid [boundary]. Exchange of Docosenoic Acid (C22:1), no gene assigned.
- cis-erucic acid [boundary] -> cis-erucic acid [extracellular]. Exchange of Docosenoic Acid (C22:1) (reversible), no gene assigned.
- behenic acid [extracellular] -> behenic acid [boundary]. Exchange of Behenic Acid, no gene assigned.
- behenic acid [boundary] -> behenic acid [extracellular]. Exchange of Behenic Acid (reversible), no gene assigned.
- trans-4-hydroxy-L-proline [extracellular] -> trans-4-hydroxy-L-proline [boundary]. Exchange of Hydroxy Proline, no gene assigned.
- trans-4-hydroxy-L-proline [boundary] -> trans-4-hydroxy-L-proline [extracellular]. Exchange of Hydroxy Proline (reversible), no gene assigned.
- 3alpha,12alpha-dihydroxy-5beta-cholanate [extracellular] -> 3alpha,12alpha-dihydroxy-5beta-cholanate [boundary]. Exchange of Deoxycholic Acid, no gene assigned.
- 3alpha,12alpha-dihydroxy-5beta-cholanate [boundary] -> 3alpha,12alpha-dihydroxy-5beta-cholanate [extracellular]. Exchange of Deoxycholic Acid (reversible), no gene assigned.
- taurodeoxycholate [extracellular] -> taurodeoxycholate [boundary]. Exchange of Taurodeoxycholic Acid, no gene assigned.
- taurodeoxycholate [boundary] -> taurodeoxycholate [extracellular]. Exchange of Taurodeoxycholic Acid (reversible), no gene assigned.
- FMN [extracellular] -> FMN [boundary]. Exchange of FMN, no gene assigned.
- FMN [boundary] -> FMN [extracellular]. Exchange of FMN (reversible), no gene assigned.
- kynurenine [extracellular] -> kynurenine [boundary]. Exchange of L-Kynurenine, no gene assigned.
- kynurenine [boundary] -> kynurenine [extracellular]. Exchange of L-Kynurenine (reversible), no gene assigned.
- quinolinate [extracellular] -> quinolinate [boundary]. Exchange of Quinolinic Acid, no gene assigned.
- quinolinate [boundary] -> quinolinate [extracellular]. Exchange of Quinolinic Acid (reversible), no gene assigned.
- 3-hydroxy-L-kynurenine [extracellular] -> 3-hydroxy-L-kynurenine [boundary]. Exchange, no gene assigned.
- 3-hydroxy-L-kynurenine [boundary] -> 3-hydroxy-L-kynurenine [extracellular]. Exchange  (reversible), no gene assigned.
- O-acetylcarnitine [extracellular] -> O-acetylcarnitine [boundary]. Exchange of O-Acetylcarnitine, no gene assigned.
- O-acetylcarnitine [boundary] -> O-acetylcarnitine [extracellular]. Exchange of O-Acetylcarnitine (reversible), no gene assigned.
- O-propanoylcarnitine [extracellular] -> O-propanoylcarnitine [boundary]. Exchange of O-Propanoylcarnitine, no gene assigned.
- O-propanoylcarnitine [boundary] -> O-propanoylcarnitine [extracellular]. Exchange of O-Propanoylcarnitine (reversible), no gene assigned.
- (6Z,9Z)-octadecadienoylcarnitine [extracellular] -> (6Z,9Z)-octadecadienoylcarnitine [boundary]. Exchange of 6Z,9Z-Octadecadienoylcarnitine, no gene assigned.
- (6Z,9Z)-octadecadienoylcarnitine [boundary] -> (6Z,9Z)-octadecadienoylcarnitine [extracellular]. Exchange of 6Z,9Z-Octadecadienoylcarnitine (reversible), no gene assigned.
- octadecenoylcarnitine(5) [extracellular] -> octadecenoylcarnitine(5) [boundary]. Exchange of L-Oleoylcarnitine, no gene assigned.
- octadecenoylcarnitine(5) [boundary] -> octadecenoylcarnitine(5) [extracellular]. Exchange of L-Oleoylcarnitine (reversible), no gene assigned.
- stearoylcarnitine [extracellular] -> stearoylcarnitine [boundary]. Exchange of O-Octadecanoyl-R-Carnitine, no gene assigned.
- stearoylcarnitine [boundary] -> stearoylcarnitine [extracellular]. Exchange of O-Octadecanoyl-R-Carnitine (reversible), no gene assigned.
- L-palmitoylcarnitine [extracellular] -> L-palmitoylcarnitine [boundary]. Exchange of L-Palmitoylcarnitine, no gene assigned.
- L-palmitoylcarnitine [boundary] -> L-palmitoylcarnitine [extracellular]. Exchange of L-Palmitoylcarnitine (reversible), no gene assigned.
- palmitoleoyl-carnitine [extracellular] -> palmitoleoyl-carnitine [boundary]. Exchange of Palmitoleoyl-Carnitine, no gene assigned.
- palmitoleoyl-carnitine [boundary] -> palmitoleoyl-carnitine [extracellular]. Exchange of Palmitoleoyl-Carnitine (reversible), no gene assigned.
- 12(S)-HPETE [extracellular] -> 12(S)-HPETE [boundary]. Exchange of 12-Hydroperoxyeicosa-5, 8, 10, 14-Tetraenoate, no gene assigned.
- 12(S)-HPETE [boundary] -> 12(S)-HPETE [extracellular]. Exchange of 12-Hydroperoxyeicosa-5, 8, 10, 14-Tetraenoate (reversible), no gene assigned.
- 13(S)-HPODE [extracellular] -> 13(S)-HPODE [boundary]. Exchange of 13(S)-HPODE, no gene assigned.
- 13(S)-HPODE [boundary] -> 13(S)-HPODE [extracellular]. Exchange of 13(S)-HPODE (reversible), no gene assigned.
- 5beta-cholestane-3alpha,7alpha,12alpha,24s,25-pentol [extracellular] -> 5beta-cholestane-3alpha,7alpha,12alpha,24s,25-pentol [boundary]. Transport of 5Beta-Cholestane-3Alpha, 7Alpha, 12Alpha, 24S, 25-Pentol, ABC Transport, no gene assigned.
- 5beta-cholestane-3alpha,7alpha,12alpha,24s,25-pentol [boundary] -> 5beta-cholestane-3alpha,7alpha,12alpha,24s,25-pentol [extracellular]. Transport of 5Beta-Cholestane-3Alpha, 7Alpha, 12Alpha, 24S, 25-Pentol, ABC Transport (reversible), no gene assigned.
- 15(S)-HETrE [extracellular] -> 15(S)-HETrE [boundary]. Exchange of 15-Hydroxy- (8Z, 11Z, 13E)-Eicosatrienoate, no gene assigned.
- 15(S)-HETrE [boundary] -> 15(S)-HETrE [extracellular]. Exchange of 15-Hydroxy- (8Z, 11Z, 13E)-Eicosatrienoate (reversible), no gene assigned.
- homogentisate [extracellular] -> homogentisate [boundary]. Exchange of Homogentisate, no gene assigned.
- homogentisate [boundary] -> homogentisate [extracellular]. Exchange of Homogentisate (reversible), no gene assigned.
- 2-Linoleoylglycerophosphocholine [extracellular] -> 2-Linoleoylglycerophosphocholine [boundary]. Exchange of 2-Linoleoylglycerophosphocholine, no gene assigned.
- 2-Linoleoylglycerophosphocholine [boundary] -> 2-Linoleoylglycerophosphocholine [extracellular]. Exchange of 2-Linoleoylglycerophosphocholine (reversible), no gene assigned.
- 2-Oleoylglycerophosphocholine [extracellular] -> 2-Oleoylglycerophosphocholine [boundary]. Exchange of 2-Oleoylglycerophosphocholine, no gene assigned.
- 2-Oleoylglycerophosphocholine [boundary] -> 2-Oleoylglycerophosphocholine [extracellular]. Exchange of 2-Oleoylglycerophosphocholine (reversible), no gene assigned.
- 2-Stearoylglycerophosphocholine [extracellular] -> 2-Stearoylglycerophosphocholine [boundary]. Exchange of 2-Stearoylglycerophosphocholine, no gene assigned.
- 2-Stearoylglycerophosphocholine [boundary] -> 2-Stearoylglycerophosphocholine [extracellular]. Exchange of 2-Stearoylglycerophosphocholine (reversible), no gene assigned.
- 1-Arachidonoyl-Glycero-3-Phosphocholine [extracellular] -> 1-Arachidonoyl-Glycero-3-Phosphocholine [boundary]. Exchange of 1-Arachidonoyl-Glycero-3-Phosphocholine, no gene assigned.
- 1-Arachidonoyl-Glycero-3-Phosphocholine [boundary] -> 1-Arachidonoyl-Glycero-3-Phosphocholine [extracellular]. Exchange of 1-Arachidonoyl-Glycero-3-Phosphocholine (reversible), no gene assigned.
- 1-Docosahexaenoylglycerophosphocholine [extracellular] -> 1-Docosahexaenoylglycerophosphocholine [boundary]. Exchange of 1-Docosahexaenoylglycerophosphocholine, no gene assigned.
- 1-Docosahexaenoylglycerophosphocholine [boundary] -> 1-Docosahexaenoylglycerophosphocholine [extracellular]. Exchange of 1-Docosahexaenoylglycerophosphocholine (reversible), no gene assigned.
- 1-Eicosadienoylglycerophosphocholine (Delta 11,14) [extracellular] -> 1-Eicosadienoylglycerophosphocholine (Delta 11,14) [boundary]. Exchange of 1-Eicosadienoylglycerophosphocholine (Delta 11, 14), no gene assigned.
- 1-Eicosadienoylglycerophosphocholine (Delta 11,14) [boundary] -> 1-Eicosadienoylglycerophosphocholine (Delta 11,14) [extracellular]. Exchange of 1-Eicosadienoylglycerophosphocholine (Delta 11, 14) (reversible), no gene assigned.
- 1-Eicosatrienoylglycerophosphocholine (Delta 11, 14, 17) [extracellular] -> 1-Eicosatrienoylglycerophosphocholine (Delta 11, 14, 17) [boundary]. Exchange of 1-Eicosatrienoylglycerophosphocholine (Delta 11, 14, 17), no gene assigned.
- 1-Eicosatrienoylglycerophosphocholine (Delta 11, 14, 17) [boundary] -> 1-Eicosatrienoylglycerophosphocholine (Delta 11, 14, 17) [extracellular]. Exchange of 1-Eicosatrienoylglycerophosphocholine (Delta 11, 14, 17) (reversible), no gene assigned.
- 1-Heptadecanoylglycerophosphocholine [extracellular] -> 1-Heptadecanoylglycerophosphocholine [boundary]. Exchange of 1-Heptadecanoylglycerophosphocholine, no gene assigned.
- 1-Heptadecanoylglycerophosphocholine [boundary] -> 1-Heptadecanoylglycerophosphocholine [extracellular]. Exchange of 1-Heptadecanoylglycerophosphocholine (reversible), no gene assigned.
- 1-Linoleoylglycerophosphocholine (Delta 9,12) [extracellular] -> 1-Linoleoylglycerophosphocholine (Delta 9,12) [boundary]. Exchange of 1-Linoleoylglycerophosphocholine (Delta 9, 12), no gene assigned.
- 1-Linoleoylglycerophosphocholine (Delta 9,12) [boundary] -> 1-Linoleoylglycerophosphocholine (Delta 9,12) [extracellular]. Exchange of 1-Linoleoylglycerophosphocholine (Delta 9, 12) (reversible), no gene assigned.
- 1-Myristoylglycerophosphocholine [extracellular] -> 1-Myristoylglycerophosphocholine [boundary]. Exchange of 1-Myristoylglycerophosphocholine, no gene assigned.
- 1-Myristoylglycerophosphocholine [boundary] -> 1-Myristoylglycerophosphocholine [extracellular]. Exchange of 1-Myristoylglycerophosphocholine (reversible), no gene assigned.
- 1-Pentadecanoylglycerophosphocholine, Sn1-Lpc (15:0) [extracellular] -> 1-Pentadecanoylglycerophosphocholine, Sn1-Lpc (15:0) [boundary]. Exchange of 1-Pentadecanoylglycerophosphocholine, Sn1-Lpc (15:0), no gene assigned.
- 1-Pentadecanoylglycerophosphocholine, Sn1-Lpc (15:0) [boundary] -> 1-Pentadecanoylglycerophosphocholine, Sn1-Lpc (15:0) [extracellular]. Exchange of 1-Pentadecanoylglycerophosphocholine, Sn1-Lpc (15:0) (reversible), no gene assigned.
- 1-Octadeca-Trienoylglycerophosphocholine, Sn1-Lpc (18:3, Delta 9, 12, 15) [extracellular] -> 1-Octadeca-Trienoylglycerophosphocholine, Sn1-Lpc (18:3, Delta 9, 12, 15) [boundary]. Exchange of 1-Octadeca-Trienoylglycerophosphocholine, Sn1-Lpc (18:3, Delta 9, 12, 15), no gene assigned.
- 1-Octadeca-Trienoylglycerophosphocholine, Sn1-Lpc (18:3, Delta 9, 12, 15) [boundary] -> 1-Octadeca-Trienoylglycerophosphocholine, Sn1-Lpc (18:3, Delta 9, 12, 15) [extracellular]. Exchange of 1-Octadeca-Trienoylglycerophosphocholine, Sn1-Lpc (18:3, Delta 9, 12, 15) (reversible), no gene assigned.
- 1-Octadeca-Trienoylglycerophosphocholine, Sn1-Lpc (18:3, Delta 6, 9, 12) [extracellular] -> 1-Octadeca-Trienoylglycerophosphocholine, Sn1-Lpc (18:3, Delta 6, 9, 12) [boundary]. Exchange of 1-Octadeca-Trienoylglycerophosphocholine, Sn1-Lpc (18:3, Delta 6, 9, 12), no gene assigned.
- 1-Octadeca-Trienoylglycerophosphocholine, Sn1-Lpc (18:3, Delta 6, 9, 12) [boundary] -> 1-Octadeca-Trienoylglycerophosphocholine, Sn1-Lpc (18:3, Delta 6, 9, 12) [extracellular]. Exchange of 1-Octadeca-Trienoylglycerophosphocholine, Sn1-Lpc (18:3, Delta 6, 9, 12) (reversible), no gene assigned.
- 1-Nonadecanoylglycerophosphocholine, Sn1-Lpc (19:0) [extracellular] -> 1-Nonadecanoylglycerophosphocholine, Sn1-Lpc (19:0) [boundary]. Exchange of 1-NoNADecanoylglycerophosphocholine, Sn1-Lpc (19:0), no gene assigned.
- 1-Nonadecanoylglycerophosphocholine, Sn1-Lpc (19:0) [boundary] -> 1-Nonadecanoylglycerophosphocholine, Sn1-Lpc (19:0) [extracellular]. Exchange of 1-NoNADecanoylglycerophosphocholine, Sn1-Lpc (19:0) (reversible), no gene assigned.
- 1-Eicosenoylglycerophosphocholine (Delta 11) ,Sn1-Lpc (20:1) [extracellular] -> 1-Eicosenoylglycerophosphocholine (Delta 11) ,Sn1-Lpc (20:1) [boundary]. Exchange of 1-Eicosenoylglycerophosphocholine (Delta 11) , Sn1-Lpc (20:1), no gene assigned.
- 1-Eicosenoylglycerophosphocholine (Delta 11) ,Sn1-Lpc (20:1) [boundary] -> 1-Eicosenoylglycerophosphocholine (Delta 11) ,Sn1-Lpc (20:1) [extracellular]. Exchange of 1-Eicosenoylglycerophosphocholine (Delta 11) , Sn1-Lpc (20:1) (reversible), no gene assigned.
- 1-Dihomo-Linolenoylglycerophosphocholine (20:3, Delta 8, 11, 14), Lysopc A C20:3 [extracellular] -> 1-Dihomo-Linolenoylglycerophosphocholine (20:3, Delta 8, 11, 14), Lysopc A C20:3 [boundary]. Exchange of 1-Dihomo-Linolenoylglycerophosphocholine (20:3, Delta 8, 11, 14), Lysopc A C20:3, no gene assigned.
- 1-Dihomo-Linolenoylglycerophosphocholine (20:3, Delta 8, 11, 14), Lysopc A C20:3 [boundary] -> 1-Dihomo-Linolenoylglycerophosphocholine (20:3, Delta 8, 11, 14), Lysopc A C20:3 [extracellular]. Exchange of 1-Dihomo-Linolenoylglycerophosphocholine (20:3, Delta 8, 11, 14), Lysopc A C20:3 (reversible), no gene assigned.
- 1-Eicosatetraenoylglycerophosphocholine (Delta 8, 11, 14, 17), Sn1-Lpc (20:4) [extracellular] -> 1-Eicosatetraenoylglycerophosphocholine (Delta 8, 11, 14, 17), Sn1-Lpc (20:4) [boundary]. Exchange of 1-Eicosatetraenoylglycerophosphocholine (Delta 8, 11, 14, 17), Sn1-Lpc (20:4), no gene assigned.
- 1-Eicosatetraenoylglycerophosphocholine (Delta 8, 11, 14, 17), Sn1-Lpc (20:4) [boundary] -> 1-Eicosatetraenoylglycerophosphocholine (Delta 8, 11, 14, 17), Sn1-Lpc (20:4) [extracellular]. Exchange of 1-Eicosatetraenoylglycerophosphocholine (Delta 8, 11, 14, 17), Sn1-Lpc (20:4) (reversible), no gene assigned.
- 1-Eicosapentenoylglycerophosphocholine (Delta 5, 8, 11, 14, 17), Sn1-Lpc (20:5) [extracellular] -> 1-Eicosapentenoylglycerophosphocholine (Delta 5, 8, 11, 14, 17), Sn1-Lpc (20:5) [boundary]. Exchange of 1-Eicosapentenoylglycerophosphocholine (Delta 5, 8, 11, 14, 17), Sn1-Lpc (20:5), no gene assigned.
- 1-Eicosapentenoylglycerophosphocholine (Delta 5, 8, 11, 14, 17), Sn1-Lpc (20:5) [boundary] -> 1-Eicosapentenoylglycerophosphocholine (Delta 5, 8, 11, 14, 17), Sn1-Lpc (20:5) [extracellular]. Exchange of 1-Eicosapentenoylglycerophosphocholine (Delta 5, 8, 11, 14, 17), Sn1-Lpc (20:5) (reversible), no gene assigned.
- 1-Docosatetraenoylglycerophosphocholine (Delta 7, 10, 13, 16), Sn1-Lpc (22:4) [extracellular] -> 1-Docosatetraenoylglycerophosphocholine (Delta 7, 10, 13, 16), Sn1-Lpc (22:4) [boundary]. Exchange of 1-Docosatetraenoylglycerophosphocholine (Delta 7, 10, 13, 16), Sn1-Lpc (22:4), no gene assigned.
- 1-Docosatetraenoylglycerophosphocholine (Delta 7, 10, 13, 16), Sn1-Lpc (22:4) [boundary] -> 1-Docosatetraenoylglycerophosphocholine (Delta 7, 10, 13, 16), Sn1-Lpc (22:4) [extracellular]. Exchange of 1-Docosatetraenoylglycerophosphocholine (Delta 7, 10, 13, 16), Sn1-Lpc (22:4) (reversible), no gene assigned.
- 1-Docosapentenoylglycerophosphocholine (Delta 7, 10, 13, 16, 19), Sn1-Lpc (22:5)-W3 [extracellular] -> 1-Docosapentenoylglycerophosphocholine (Delta 7, 10, 13, 16, 19), Sn1-Lpc (22:5)-W3 [boundary]. Exchange of 1-Docosapentenoylglycerophosphocholine (Delta 7, 10, 13, 16, 19), Sn1-Lpc (22:5)-W3, no gene assigned.
- 1-Docosapentenoylglycerophosphocholine (Delta 7, 10, 13, 16, 19), Sn1-Lpc (22:5)-W3 [boundary] -> 1-Docosapentenoylglycerophosphocholine (Delta 7, 10, 13, 16, 19), Sn1-Lpc (22:5)-W3 [extracellular]. Exchange of 1-Docosapentenoylglycerophosphocholine (Delta 7, 10, 13, 16, 19), Sn1-Lpc (22:5)-W3 (reversible), no gene assigned.
- 1-Docosapentenoylglycerophosphocholine (Delta 4, 7, 10, 13, 16), Sn1-Lpc (22:5)-W6 [extracellular] -> 1-Docosapentenoylglycerophosphocholine (Delta 4, 7, 10, 13, 16), Sn1-Lpc (22:5)-W6 [boundary]. Exchange of 1-Docosapentenoylglycerophosphocholine (Delta 4, 7, 10, 13, 16), Sn1-Lpc (22:5)-W6, no gene assigned.
- 1-Docosapentenoylglycerophosphocholine (Delta 4, 7, 10, 13, 16), Sn1-Lpc (22:5)-W6 [boundary] -> 1-Docosapentenoylglycerophosphocholine (Delta 4, 7, 10, 13, 16), Sn1-Lpc (22:5)-W6 [extracellular]. Exchange of 1-Docosapentenoylglycerophosphocholine (Delta 4, 7, 10, 13, 16), Sn1-Lpc (22:5)-W6 (reversible), no gene assigned.
- 1-Docosahexenoylglycerophosphocholine (Delta 4, 7, 10, 13, 16, 19), Sn1-Lpc (22:6) [extracellular] -> 1-Docosahexenoylglycerophosphocholine (Delta 4, 7, 10, 13, 16, 19), Sn1-Lpc (22:6) [boundary]. Exchange of 1-Docosahexenoylglycerophosphocholine (Delta 4, 7, 10, 13, 16, 19), Sn1-Lpc (22:6), no gene assigned.
- 1-Docosahexenoylglycerophosphocholine (Delta 4, 7, 10, 13, 16, 19), Sn1-Lpc (22:6) [boundary] -> 1-Docosahexenoylglycerophosphocholine (Delta 4, 7, 10, 13, 16, 19), Sn1-Lpc (22:6) [extracellular]. Exchange of 1-Docosahexenoylglycerophosphocholine (Delta 4, 7, 10, 13, 16, 19), Sn1-Lpc (22:6) (reversible), no gene assigned.
- 1-Lignocericylglycerophosphocholine (24:0), Lysopc A C24 [extracellular] -> 1-Lignocericylglycerophosphocholine (24:0), Lysopc A C24 [boundary]. Exchange of 1-Lignocericylglycerophosphocholine (24:0), Lysopc A C24, no gene assigned.
- 1-Lignocericylglycerophosphocholine (24:0), Lysopc A C24 [boundary] -> 1-Lignocericylglycerophosphocholine (24:0), Lysopc A C24 [extracellular]. Exchange of 1-Lignocericylglycerophosphocholine (24:0), Lysopc A C24 (reversible), no gene assigned.
- 1-Oleoylglycerophosphocholine (Delta 9) [extracellular] -> 1-Oleoylglycerophosphocholine (Delta 9) [boundary]. Exchange of 1-Oleoylglycerophosphocholine (Delta 9), no gene assigned.
- 1-Oleoylglycerophosphocholine (Delta 9) [boundary] -> 1-Oleoylglycerophosphocholine (Delta 9) [extracellular]. Exchange of 1-Oleoylglycerophosphocholine (Delta 9) (reversible), no gene assigned.
- 1-Palmitoylglycerophosphocholine [extracellular] -> 1-Palmitoylglycerophosphocholine [boundary]. Exchange of 1-Palmitoylglycerophosphocholine, no gene assigned.
- 1-Palmitoylglycerophosphocholine [boundary] -> 1-Palmitoylglycerophosphocholine [extracellular]. Exchange of 1-Palmitoylglycerophosphocholine (reversible), no gene assigned.
- 1-Palmitoleoylglycerophosphocholine (Delta 9) [extracellular] -> 1-Palmitoleoylglycerophosphocholine (Delta 9) [boundary]. Exchange of 1-Palmitoleoylglycerophosphocholine (Delta 9), no gene assigned.
- 1-Palmitoleoylglycerophosphocholine (Delta 9) [boundary] -> 1-Palmitoleoylglycerophosphocholine (Delta 9) [extracellular]. Exchange of 1-Palmitoleoylglycerophosphocholine (Delta 9) (reversible), no gene assigned.
- 1-Stearoylglycerophosphocholine [extracellular] -> 1-Stearoylglycerophosphocholine [boundary]. Exchange of 1-Stearoylglycerophosphocholine, no gene assigned.
- 1-Stearoylglycerophosphocholine [boundary] -> 1-Stearoylglycerophosphocholine [extracellular]. Exchange of 1-Stearoylglycerophosphocholine (reversible), no gene assigned.
- L-hydroxylysine [extracellular] -> L-hydroxylysine [boundary]. Exchange of Erythro-5-Hydroxy-L-Lysinium, no gene assigned.
- L-hydroxylysine [boundary] -> L-hydroxylysine [extracellular]. Exchange of Erythro-5-Hydroxy-L-Lysinium (reversible), no gene assigned.
- 1-Didecanoylglycerophosphoethanolamine (C12:0 Pe) [extracellular] -> 1-Didecanoylglycerophosphoethanolamine (C12:0 Pe) [boundary]. Exchange of 1-Didecanoylglycerophosphoethanolamine (C12:0 Pe), no gene assigned.
- 1-Didecanoylglycerophosphoethanolamine (C12:0 Pe) [boundary] -> 1-Didecanoylglycerophosphoethanolamine (C12:0 Pe) [extracellular]. Exchange of 1-Didecanoylglycerophosphoethanolamine (C12:0 Pe) (reversible), no gene assigned.
- 1-Tridecanoylglycerophosphoethanolamine (C13:0 Pe) [extracellular] -> 1-Tridecanoylglycerophosphoethanolamine (C13:0 Pe) [boundary]. Exchange of 1-Tridecanoylglycerophosphoethanolamine (C13:0 Pe), no gene assigned.
- 1-Tridecanoylglycerophosphoethanolamine (C13:0 Pe) [boundary] -> 1-Tridecanoylglycerophosphoethanolamine (C13:0 Pe) [extracellular]. Exchange of 1-Tridecanoylglycerophosphoethanolamine (C13:0 Pe) (reversible), no gene assigned.
- 1-Myristoylglycerophosphoethanolamine (C14:0 Pe) [extracellular] -> 1-Myristoylglycerophosphoethanolamine (C14:0 Pe) [boundary]. Exchange of 1-Myristoylglycerophosphoethanolamine (C14:0 Pe), no gene assigned.
- 1-Myristoylglycerophosphoethanolamine (C14:0 Pe) [boundary] -> 1-Myristoylglycerophosphoethanolamine (C14:0 Pe) [extracellular]. Exchange of 1-Myristoylglycerophosphoethanolamine (C14:0 Pe) (reversible), no gene assigned.
- 1-Pentadecanoylglycerophosphoethanolamine (C15:0 Pe) [extracellular] -> 1-Pentadecanoylglycerophosphoethanolamine (C15:0 Pe) [boundary]. Exchange of 1-Pentadecanoylglycerophosphoethanolamine (C15:0 Pe), no gene assigned.
- 1-Pentadecanoylglycerophosphoethanolamine (C15:0 Pe) [boundary] -> 1-Pentadecanoylglycerophosphoethanolamine (C15:0 Pe) [extracellular]. Exchange of 1-Pentadecanoylglycerophosphoethanolamine (C15:0 Pe) (reversible), no gene assigned.
- 1-Hexadecenoylglycerophosphoethanolamine (C16:1 Pe, Delta 9) [extracellular] -> 1-Hexadecenoylglycerophosphoethanolamine (C16:1 Pe, Delta 9) [boundary]. Exchange of 1-Hexadecenoylglycerophosphoethanolamine (C16:1 Pe, Delta 9), no gene assigned.
- 1-Hexadecenoylglycerophosphoethanolamine (C16:1 Pe, Delta 9) [boundary] -> 1-Hexadecenoylglycerophosphoethanolamine (C16:1 Pe, Delta 9) [extracellular]. Exchange of 1-Hexadecenoylglycerophosphoethanolamine (C16:1 Pe, Delta 9) (reversible), no gene assigned.
- 1-Heptadecanoylglycerophosphoethanolamine (C17:0 Pe) [extracellular] -> 1-Heptadecanoylglycerophosphoethanolamine (C17:0 Pe) [boundary]. Exchange of 1-Heptadecanoylglycerophosphoethanolamine (C17:0 Pe), no gene assigned.
- 1-Heptadecanoylglycerophosphoethanolamine (C17:0 Pe) [boundary] -> 1-Heptadecanoylglycerophosphoethanolamine (C17:0 Pe) [extracellular]. Exchange of 1-Heptadecanoylglycerophosphoethanolamine (C17:0 Pe) (reversible), no gene assigned.
- 1-Eicosatrienoylglycerophosphoethanolamine (Delta 11, 14, 17), Lpe (20:3) [extracellular] -> 1-Eicosatrienoylglycerophosphoethanolamine (Delta 11, 14, 17), Lpe (20:3) [boundary]. Exchange of 1-Eicosatrienoylglycerophosphoethanolamine (Delta 11, 14, 17), Lpe (20:3), no gene assigned.
- 1-Eicosatrienoylglycerophosphoethanolamine (Delta 11, 14, 17), Lpe (20:3) [boundary] -> 1-Eicosatrienoylglycerophosphoethanolamine (Delta 11, 14, 17), Lpe (20:3) [extracellular]. Exchange of 1-Eicosatrienoylglycerophosphoethanolamine (Delta 11, 14, 17), Lpe (20:3) (reversible), no gene assigned.
- 1-Docosahexenoylglyceroethanolamine (Delta 4, 7, 10, 13, 16, 19), Lpe (22:6) [extracellular] -> 1-Docosahexenoylglyceroethanolamine (Delta 4, 7, 10, 13, 16, 19), Lpe (22:6) [boundary]. Exchange of 1-Docosahexenoylglyceroethanolamine (Delta 4, 7, 10, 13, 16, 19), Lpe (22:6), no gene assigned.
- 1-Docosahexenoylglyceroethanolamine (Delta 4, 7, 10, 13, 16, 19), Lpe (22:6) [boundary] -> 1-Docosahexenoylglyceroethanolamine (Delta 4, 7, 10, 13, 16, 19), Lpe (22:6) [extracellular]. Exchange of 1-Docosahexenoylglyceroethanolamine (Delta 4, 7, 10, 13, 16, 19), Lpe (22:6) (reversible), no gene assigned.
- 2-Linoleoylglycerophosphoethanolamine [extracellular] -> 2-Linoleoylglycerophosphoethanolamine [boundary]. Exchange of 2-Linoleoylglycerophosphoethanolamine, no gene assigned.
- 2-Linoleoylglycerophosphoethanolamine [boundary] -> 2-Linoleoylglycerophosphoethanolamine [extracellular]. Exchange of 2-Linoleoylglycerophosphoethanolamine (reversible), no gene assigned.
- 1-Arachidonoyl-Sn-Glycero-3-Phosphoethanolamine [extracellular] -> 1-Arachidonoyl-Sn-Glycero-3-Phosphoethanolamine [boundary]. Exchange of 1-Arachidonoyl-Sn-Glycero-3-Phosphoethanolamine, no gene assigned.
- 1-Arachidonoyl-Sn-Glycero-3-Phosphoethanolamine [boundary] -> 1-Arachidonoyl-Sn-Glycero-3-Phosphoethanolamine [extracellular]. Exchange of 1-Arachidonoyl-Sn-Glycero-3-Phosphoethanolamine (reversible), no gene assigned.
- 1-Dihomo-Linolenoylglycerophosphoethanolamine (20:3, Delta 8, 11, 14) [extracellular] -> 1-Dihomo-Linolenoylglycerophosphoethanolamine (20:3, Delta 8, 11, 14) [boundary]. Exchange of 1-Dihomo-Linolenoylglycerophosphoethanolamine (20:3, Delta 8, 11, 14), no gene assigned.
- 1-Dihomo-Linolenoylglycerophosphoethanolamine (20:3, Delta 8, 11, 14) [boundary] -> 1-Dihomo-Linolenoylglycerophosphoethanolamine (20:3, Delta 8, 11, 14) [extracellular]. Exchange of 1-Dihomo-Linolenoylglycerophosphoethanolamine (20:3, Delta 8, 11, 14) (reversible), no gene assigned.
- 1-Linoleoylglycerophosphoethanolamine (Delta 9,12) [extracellular] -> 1-Linoleoylglycerophosphoethanolamine (Delta 9,12) [boundary]. Exchange of 1-Linoleoylglycerophosphoethanolamine (Delta 9, 12), no gene assigned.
- 1-Linoleoylglycerophosphoethanolamine (Delta 9,12) [boundary] -> 1-Linoleoylglycerophosphoethanolamine (Delta 9,12) [extracellular]. Exchange of 1-Linoleoylglycerophosphoethanolamine (Delta 9, 12) (reversible), no gene assigned.
- 1-Oleoylglycerophosphoethanolamine (Delta 9) [extracellular] -> 1-Oleoylglycerophosphoethanolamine (Delta 9) [boundary]. Exchange of 1-Oleoylglycerophosphoethanolamine (Delta 9), no gene assigned.
- 1-Oleoylglycerophosphoethanolamine (Delta 9) [boundary] -> 1-Oleoylglycerophosphoethanolamine (Delta 9) [extracellular]. Exchange of 1-Oleoylglycerophosphoethanolamine (Delta 9) (reversible), no gene assigned.
- 1-Palmitoylglycerophosphoethanolamine [extracellular] -> 1-Palmitoylglycerophosphoethanolamine [boundary]. Exchange of 1-Palmitoylglycerophosphoethanolamine, no gene assigned.
- 1-Palmitoylglycerophosphoethanolamine [boundary] -> 1-Palmitoylglycerophosphoethanolamine [extracellular]. Exchange of 1-Palmitoylglycerophosphoethanolamine (reversible), no gene assigned.
- 1-Stearoylglycerophosphoethanolamine [extracellular] -> 1-Stearoylglycerophosphoethanolamine [boundary]. Exchange of 1-Stearoylglycerophosphoethanolamine, no gene assigned.
- 1-Stearoylglycerophosphoethanolamine [boundary] -> 1-Stearoylglycerophosphoethanolamine [extracellular]. Exchange of 1-Stearoylglycerophosphoethanolamine (reversible), no gene assigned.
- Sm (D18:0/24:1), Sphingomyelin [extracellular] -> Sm (D18:0/24:1), Sphingomyelin [boundary]. Exchange of Sphingomyelin (D18:0/24:1), no gene assigned.
- Sm (D18:0/24:1), Sphingomyelin [boundary] -> Sm (D18:0/24:1), Sphingomyelin [extracellular]. Exchange of Sphingomyelin (D18:0/24:1) (reversible), no gene assigned.
- Sm (D18:1/14:0), Sphingomyelin [extracellular] -> Sm (D18:1/14:0), Sphingomyelin [boundary]. Exchange of Sphingomyelin (D18:1/14:0), no gene assigned.